Path2Models BMID000000141634: Glutathione metabolism
Organism: Shewanella baltica (strain OS155 / ATCC BAA-1091)
20 reactions and 46 genes.
The model assigns no subsystems; reactions are grouped by the KEGG pathway of their KEGG reaction, so a group may be only a fragment of its pathway. Arrows are two-way because the pipeline did not curate directions.

1. D-glucose-6-phosphate:NADP+ 1-oxidoreductase, EC 1.1.1.49
   H(+) + 6-O-phosphono-D-glucono-1,5-lactone + NADPH ⇌ NADP(+) + beta-D-glucose 6-phosphate(2-)  (intracellular)
   Genes: Sbal_2241 or Sbal_4527 or MetaCyc_GCTA_2286_MONOMER or MetaCyc_GCTA_4567_MONOMER

2. 6-phospho-D-gluconate:NADP+ 2-oxidoreductase (decarboxylating), EC 1.1.1.-, 1.1.1.44
   CO(2) + D-ribulose 5-phosphate(2-) + NADPH ⇌ 6-phosphonatooxy-D-gluconate + NADP(+)  (intracellular)
   Genes: Sbal_2824 or MetaCyc_GCTA_2910_MONOMER or MetaCyc_GCTA_1753_MONOMER

3. Isocitrate:NADP+ oxidoreductase (decarboxylating), EC 1.1.1.42
   CO(2) + 2-oxoglutarate + NADPH ⇌ NADP(+) + isocitrate(3-)  (intracellular)
   Genes: Sbal_2475 or Sbal_1368

4. glutathione:NADP+ oxidoreductase, EC 1.6.4.2, 1.8.1.7
   H(+) + glutathione disulfide(2-) + NADPH ⇌ NADP(+) + 2 glutathione  (intracellular)
   Genes: Sbal_0121 or MetaCyc_GCTA_124_MONOMER

5. glutathione:hydrogen-peroxide oxidoreductase, EC 1.11.1.9
   hydrogen peroxide + 2 glutathione ⇌ glutathione disulfide(2-) + 2 H2O  (intracellular)
   Genes: Sbal_1384 or Sbal_3022 or MetaCyc_GCTA_3108_MONOMER or MetaCyc_GCTA_1410_MONOMER

6. glutathione:lipid-hydroperoxide oxidoreductase, EC 1.11.1.12
   lipid + glutathione disulfide(2-) + 2 H2O ⇌ alkyl hydroperoxide + 2 glutathione  (intracellular)
   Genes: MetaCyc_GCTA_3108_MONOMER

7. gamma-L-glutamyl-L-cysteine:glycine ligase (ADP-forming), EC 6.3.2.3
   H(+) + glutathione + ADP + phosphate ⇌ glycine + ATP + L-gamma-glutamyl-L-cysteinate(1-)  (intracellular)
   Genes: Sbal_3527 or MetaCyc_GCTA_3638_MONOMER

8. L-glutamate:L-cysteine gamma-ligase (ADP-forming), EC 6.3.2.2
   H(+) + L-gamma-glutamyl-L-cysteinate(1-) + ADP + phosphate ⇌ ATP + L-cysteine zwitterion + L-glutamate  (intracellular)
   Genes: Sbal_1031 or MetaCyc_GCTA_1055_MONOMER

9. L-cysteinylglycine dipeptidase, EC 3.4.11.1, 3.4.11.2, 3.4.11.23, 3.4.13.-, 3.4.13.18, 3.4.13.3
   H2O + L-cysteinylglycine ⇌ glycine + L-cysteine zwitterion  (intracellular)
   Genes: Sbal_0883 or Sbal_2446 or Sbal_0850 or Sbal_0941 or Sbal_3109 or Sbal_3488 or Sbal_0940 or Sbal_2623 or Sbal_2626 or MetaCyc_GCTA_2498_MONOMER

10. R04951, EC 3.4.11.1, 3.4.11.2, 3.4.11.23, 3.4.13.-
   H2O + R-S-Cysteinylglycine ⇌ S-alkyl-L-cysteine + glycine  (intracellular)
   Genes: Sbal_0883 or Sbal_2446 or Sbal_0850 or Sbal_0941 or Sbal_3109 or Sbal_3488 or Sbal_0940 or Sbal_2623 or Sbal_2626

11. (5-Glutamyl)-peptide:amino-acid 5-glutamyltransferase, EC 2.3.2.2
   H2O + R-S-Glutathione ⇌ H(+) + R-S-Cysteinylglycine + L-glutamate  (intracellular)
   Genes: Sbal_0604 or Sbal_2620

12. glutathione gamma-glutamylaminopeptidase, EC 2.3.2.2, 3.4.11.4, 3.4.19.13
   H2O + glutathione ⇌ L-cysteinylglycine + L-glutamate  (intracellular)
   Genes: Sbal_0604 or Sbal_2620

13. glutathione:L-amino-acid 5-glutamyltransferase, EC 2.3.2.2
   H(+) + an L-amino acid + glutathione ⇌ 5-L-glutamyl amino acid + L-cysteinylglycine  (intracellular)
   Genes: Sbal_0604 or Sbal_2620 or MetaCyc_GCTA_622_MONOMER or MetaCyc_GCTA_2686_MONOMER

14. (5-L-Glutamyl)-L-amino-acid 5-glutamyltransferase (cyclizing), EC 2.3.2.4
   H(+) + an L-amino acid + 5-oxo-L-prolinate ⇌ 5-L-glutamyl amino acid  (intracellular)

15. 5-oxo-L-proline amidohydrolase (ATP-hydrolysing), EC 3.5.2.9
   2 H2O + ATP + 5-oxo-L-prolinate ⇌ H(+) + ADP + L-glutamate + phosphate  (intracellular)

16. RX:glutathione R-transferase, EC 2.5.1.18
   hexyl group + R-S-Glutathione ⇌ glutathione + RX  (intracellular)
   Genes: Sbal_0005 or Sbal_0126 or Sbal_0269 or Sbal_0681 or Sbal_0810 or Sbal_1393 or Sbal_1394 or Sbal_2379

17. L-ornithine carboxy-lyase (putrescine-forming), EC 4.1.1.17
   H(+) + L-ornithinium(1+) ⇌ putrescine + CO(2)  (intracellular)
   Genes: Sbal_4084 or MetaCyc_GCTA_4203_MONOMER

18. S-adenosylmethioninamine:putrescine 3-aminopropyltransferase, EC 2.5.1.16
   H(+) + spermidine(3+) + 5'-S-methyl-5'-thioadenosine ⇌ putrescine + S-adenosylmethioninaminium  (intracellular)
   Genes: Sbal_3448 or MetaCyc_GCTA_3555_MONOMER

19. S-adenosylmethioninamine:spermidine 3-aminopropyltransferase, EC 2.5.1.16, 2.5.1.22
   H(+) + 5'-S-methyl-5'-thioadenosine + spermine(4+) ⇌ spermidine(3+) + S-adenosylmethioninaminium  (intracellular)
   Genes: Sbal_3448 or MetaCyc_GCTA_869_MONOMER

20. S-adenosylmethioninamine:cadaverine 3-aminopropyltransferase, EC 2.5.1.16
   H(+) + 5'-S-methyl-5'-thioadenosine + aminopropylcadaverine ⇌ S-adenosylmethioninaminium + cadaverine  (intracellular)
   Genes: Sbal_3448